One subsystem of Model Exported from COBRA Toolbox (FLAGlab/MetaPeNTACore), a genome-scale metabolic model of an organism or community that the file does not name: 5 reactions and 13 genes.
The model file names no subsystems; reactions are grouped by the subsystem or pathway that their identifiers have in BiGG, VMH, KEGG or MetaCyc, so a group may be only a fragment of its pathway.

1. UDP diphosphohydrolase, EC 3.6.1.6
   H2O + UDP → H+ + phosphate + UMP  (cytosol)

2. CDP diphosphohydrolase, EC 3.6.1.6
   H2O + CDP → H+ + phosphate + CMP  (cytosol)
   Genes: G_PHVUL.002G120700 or G_PHVUL.002G084900 or G_PHVUL.006G017211 or G_PHVUL.001G096900 or G_PHVUL.001G100100 or G_PHVUL.001G099900 or G_PHVUL.004G077550 or G_PHVUL.003G279000 or G_PHVUL.003G202500

3. GTP:uridine 5'-phosphotransferase, EC 2.7.1.48
   GTP + uridine → H+ + UMP + GDP  (cytosol)

4. UTP:ammonia ligase(ADP-forming)
   ATP + ammonium + UTP → 2 H+ + ADP + phosphate + CTP  (cytosol)
   Genes: G_PHVUL.003G274700 or G_PHVUL.005G044500 or G_PHVUL.011G180900 or G_PHVUL.007G216100

5. UTP diphosphohydrolase, EC 3.6.1.15
   H2O + UTP → H+ + phosphate + UDP  (cytosol)

Subsystem: Pyrimidine metabolism